# Cardiolipin Biosynthesis CL(18:1(11Z)/18:0/18:1(9Z)/22:5(7Z,10Z,13Z,16Z,19Z)) (SMP0028515, PW029392)

Organism: Homo sapiens
Category: Metabolic

## Description
Cardiolipin (CL) is an important component of the inner mitochondrial membrane where it constitutes about 20% of the total lipid composition. It is essential for the optimal function of numerous enzymes that are involved in mitochondrial energy metabolism. (Wikipedia) Cardiolipin biosynthesis occurs mainly in the mitochondria, but there also exists an alternative synthesis route for CDP-diacylglycerol that takes place in the endoplasmic reticulum. This second route may supplement this pathway. All membrane-localized enzymes are coloured dark green in the image. First, dihydroxyacetone phosphate (or glycerone phosphate) from glycolysis is used by the cytosolic enzyme glycerol-3-phosphate dehydrogenase [NAD(+)] to synthesize sn-glycerol 3-phosphate. Second, the mitochondrial outer membrane enzyme glycerol-3-phosphate acyltransferase esterifies an acyl-group to the sn-1 position of sn-glycerol 3-phosphate to form 1-acyl-sn-glycerol 3-phosphate (lysophosphatidic acid or LPA). Third, the enzyme 1-acyl-sn-glycerol-3-phosphate acyltransferase converts LPA into phosphatidic acid (PA or 1,2-diacyl-sn-glycerol 3-phosphate) by esterifying an acyl-group to the sn-2 position of the glycerol backbone. PA is then transferred to the inner mitochondrial membrane to continue cardiolipin synthesis. Fourth, magnesium-dependent phosphatidate cytidylyltransferase catalyzes the conversion of PA into CDP-diacylglycerol. Fifth, CDP-diacylglycerol--glycerol-3-phosphate 3-phosphatidyltransferase synthesizes phosphatidylglycerophosphate (PGP). Sixth, phosphatidylglycerophosphatase and protein-tyrosine phosphatase dephosphorylates PGP to form phosphatidylglycerol (PG). Last, cardiolipin synthase catalyzes the synthesis of cardiolipin by transferring a phosphatidyl group from a second CDP-diacylglycerol to PG. It requires a divalent metal cation cofactor.

## Steps
1. NADH + Dihydroxyacetone phosphate + Hydrogen Ion => NAD + Glycerol 3-phosphate; catalyst: Glycerol-3-phosphate dehydrogenase [NAD(+)], cytoplasmic (GPD1)
2. Glycerol 3-phosphate + cis-Vaccenoyl-CoA => Coenzyme A + LPA(18:1(11Z)/0:0); catalyst: Glycerol-3-phosphate acyltransferase 1, mitochondrial (GPAM)
3. Stearoyl-CoA + LPA(18:1(11Z)/0:0) => Coenzyme A + PA(18:1(11Z)/18:0); catalyst: 1-acyl-sn-glycerol-3-phosphate acyltransferase epsilon (AGPAT5)
4. Cytidine triphosphate + PA(18:1(11Z)/18:0) => CDP-DG(18:1(11Z)/18:0) + Pyrophosphate; catalyst: Phosphatidate cytidylyltransferase 2 (CDS2); EC 2.7.7.41
5. CDP-DG(18:1(11Z)/18:0) + Glycerol 3-phosphate => Cytidine monophosphate + PGP(18:1(11Z)/18:0); catalyst: CDP-diacylglycerol--glycerol-3-phosphate 3-phosphatidyltransferase, mitochondrial (PGS1); EC 2.7.8.5
6. Water + PGP(18:1(11Z)/18:0) => Phosphate + PG(18:1(11Z)/18:0); catalyst: Phosphatidylglycerophosphatase and protein-tyrosine phosphatase 1 (PTPMT1)
7. CDP-DG(18:1(9Z)/22:5(7Z,10Z,13Z,16Z,19Z)) + PG(18:1(11Z)/18:0) => Cytidine monophosphate + CL(18:1(11Z)/18:0/18:1(9Z)/22:5(7Z,10Z,13Z,16Z,19Z)); catalyst: Cardiolipin synthase (CRLS1)

## Linked pathways
Glycolysis via Dihydroxyacetone phosphate

## Proteins
Phosphatidate cytidylyltransferase 2 (CDS2, O95674); Cardiolipin synthase (CRLS1, Q9UJA2); CDP-diacylglycerol--glycerol-3-phosphate 3-phosphatidyltransferase, mitochondrial (PGS1, Q32NB8); Glycerol-3-phosphate acyltransferase 1, mitochondrial (GPAM, Q9HCL2); Glycerol-3-phosphate dehydrogenase [NAD(+)], cytoplasmic (GPD1, P21695); Phosphatidylglycerophosphatase and protein-tyrosine phosphatase 1 (PTPMT1, Q8WUK0); 1-acyl-sn-glycerol-3-phosphate acyltransferase epsilon (AGPAT5, Q9NUQ2)

## Metabolites
CDP-DG(18:1(11Z)/18:0); CDP-DG(18:1(9Z)/22:5(7Z,10Z,13Z,16Z,19Z)); CL(18:1(11Z)/18:0/18:1(9Z)/22:5(7Z,10Z,13Z,16Z,19Z)); Coenzyme A; Cytidine monophosphate; Cytidine triphosphate; Dihydroxyacetone phosphate; Glycerol 3-phosphate; Hydrogen Ion; LPA(18:1(11Z)/0:0); NAD; NADH; PA(18:1(11Z)/18:0); PG(18:1(11Z)/18:0); PGP(18:1(11Z)/18:0); Phosphate; Pyrophosphate; Stearoyl-CoA; Water; cis-Vaccenoyl-CoA

## References
PMID 16678169, PMID 21173190, PMID 22409430, PMID 18238778, PMID 16460752, PMID 24549054, PMID 7772607, PMID 14702039, PMID 17974005